1-butanol autotrophic biosynthesis (engineered) in an organism or community that the file does not name
Subsystem of Ectocarpus_Saccharina_orthofinder (natJimenez/eukaryo_methods), a genome-scale metabolic model of an organism or community that the file does not name. It holds 5 reactions and 34 genes.

- 2-phospho-D-glycerate <-> H2O + phosphoenolpyruvate in the cytosol. enolase, encoded by (CBN76679.1) or (CBJ32586.1) or (CBN78148.1).
- phosphoenolpyruvate + ADP + H+ -> ATP + pyruvate in the cytosol. pyruvate kinase, encoded by (CBJ32589.1) or (CBJ30464.1) or (CBN80295.1).
- NAD+ + pyruvate + CoA -> CO2 + NADH + acetyl-CoA in the cytosol. pyruvate dehydrogenase (NAD+), encoded by (CBJ29861.1) or (CBJ32279.1) or (CBN76663.1) or (CBN79667.1) or (CBN80033.1) or (CBN79680.2) or (CBJ28862.1) or (CBN78566.1).
- 2-phospho-D-glycerate <-> 3-phospho-D-glycerate in the cytosol. phosphoglycerate mutase, encoded by (CBN79496.1) or (CBJ28845.1) or (CBN79553.1 and CBN79554.1) or (CBN78717.1) or (CBN75661.1) or (CBN79401.1 and CBN79400.1) or (CBJ32671.1) or (CBJ28520.1) or (CBJ48614.1) or (CBN78654.1) or (CBN75597.1) or (CBJ33526.1).
- 3-phospho-D-glycerate + ATP <-> 3-phospho-D-glyceroyl-phosphate + ADP in the cytosol. phosphoglycerate kinase, encoded by (CBN75623.1) or (CBN79775.1) or (CBJ32148.1) or (CBN75134.1 and CBN75135.1) or (CBN73855.1).